Steroid biosynthesis in Yarrowia lipolytica
Subsystem of Genome-scale model of Yarrowia lipolytica W29 (yhong075-sketch/iyali26_gem), a genome-scale metabolic model of Yarrowia lipolytica. It holds 41 reactions and 21 genes.

1. acyl-CoA:sterol acyltransferase (oleoyl-CoA:episterol), ER membrane, EC 2.3.1.26
   oleoyl-CoA + episterol <-> CoA + episteryl oleate  (endosomal membrane)
   Genes: YALI1_F09747g

2. acyl-CoA:sterol acyltransferase (oleoyl-CoA:ergosterol), ER membrane, EC 2.3.1.26
   oleoyl-CoA + ergosterol <-> CoA + ergosteryl oleate  (endosomal membrane)
   Genes: YALI1_F09747g

3. acyl-CoA:sterol acyltransferase (oleoyl-CoA:fecosterol), ER membrane, EC 2.3.1.26
   oleoyl-CoA + fecosterol <-> CoA + fecosteryl oleate  (endosomal membrane)
   Genes: YALI1_F09747g

4. acyl-CoA:sterol acyltransferase (oleoyl-CoA:lanosterol), ER membrane, EC 2.3.1.26
   oleoyl-CoA + lanosterol <-> CoA + lanosteryl oleate  (endosomal membrane)
   Genes: YALI1_F09747g

5. acyl-CoA:sterol acyltransferase (oleoyl-CoA:zymosterol), ER membrane, EC 2.3.1.26
   oleoyl-CoA + zymosterol <-> CoA + zymosteryl oleate  (endosomal membrane)
   Genes: YALI1_F09747g

6. acyl-CoA:sterol acyltransferase (palmitoleoyl-CoA:episterol), ER membrane, EC 2.3.1.26
   episterol + palmitoleoyl-CoA <-> CoA + episteryl palmitoleate  (endosomal membrane)
   Genes: YALI1_F09747g

7. acyl-CoA:sterol acyltransferase (palmitoleoyl-CoA:ergosterol), ER membrane, EC 2.3.1.26
   ergosterol + palmitoleoyl-CoA <-> CoA + ergosteryl palmitoleate  (endosomal membrane)
   Genes: YALI1_F09747g

8. acyl-CoA:sterol acyltransferase (palmitoleoyl-CoA:fecosterol), ER membrane, EC 2.3.1.26
   fecosterol + palmitoleoyl-CoA <-> CoA + fecosteryl palmitoleate  (endosomal membrane)
   Genes: YALI1_F09747g

9. acyl-CoA:sterol acyltransferase (palmitoleoyl-CoA:lanosterol), ER membrane, EC 2.3.1.26
   lanosterol + palmitoleoyl-CoA <-> CoA + lanosteryl palmitoleate  (endosomal membrane)
   Genes: YALI1_F09747g

10. acyl-CoA:sterol acyltransferase (palmitoleoyl-CoA:zymosterol), ER membrane, EC 2.3.1.26
   zymosterol + palmitoleoyl-CoA <-> CoA + zymosteryl palmitoleate  (endosomal membrane)
   Genes: YALI1_F09747g

11. C-s24 sterol reductase, EC 1.3.1.71
   H+_p+1 + NADPH + ergosta-5,7,22,24(28)-tetraen-3beta-ol -> NADP(+)_C21H28N7O17P3 + ergosterol  (endoplasmic reticulum)
   Genes: YALI1_D24361g

12. lanosterol synthase, EC 5.4.99.7, 5.4.99.-
   (S)-2,3-epoxysqualene -> lanosterol  (cytoplasm)
   Genes: YALI1_F06787g

13. cytochrome P450 lanosterol 14-alpha-demethylase (NADP), EC 1.14.13.70, 1.14.14.154, 1.6.2.2, 1.6.2.4
   3 H+_p+1 + 3 NADPH + 3 oxygen + lanosterol -> 4 H2O + formate + 3 NADP(+)_C21H28N7O17P3 + 4,4-dimethyl-5alpha-cholesta-8,14,24-trien-3beta-ol  (cytoplasm)
   Genes: YALI1_D05474g and YALI1_B07094g and (COBRAProtein214 or COBRAProtein213) and YALI1_D15063g

14. C-14 sterol reductase, EC 1.3.1.70
   H+_p+1 + NADPH + 4,4-dimethyl-5alpha-cholesta-8,14,24-trien-3beta-ol -> NADP(+)_C21H28N7O17P3 + 14-demethyllanosterol  (cytoplasm)
   Genes: COBRAProtein211

15. C-4 sterol methyl oxidase (4,4-dimethylzymosterol), EC 1.14.13.72
   3 H+_p+1 + 3 NADPH + 3 oxygen + 14-demethyllanosterol -> 4 H2O + 3 NADP(+)_C21H28N7O17P3 + 4beta-methylzymosterol-4alpha-carboxylic acid  (cytoplasm)
   Genes: YALI1_F14958g

16. C-3 sterol dehydrogenase (4-methylzymosterol), EC 1.1.1.170
   NADP(+)_C21H28N7O17P3 + 4beta-methylzymosterol-4alpha-carboxylic acid -> H+_p+1 + NADPH + CO2 + 3-dehydro-4-methylzymosterol  (cytoplasm)
   Genes: YALI1_C30514g

17. C-22 sterol desaturase (NADP), EC 1.14.19.41, 1.6.2.2
   H+_p+1 + NADPH + oxygen + ergosta-5,7,24(28)-trien-3beta-ol -> 2 H2O + NADP(+)_C21H28N7O17P3 + ergosta-5,7,22,24(28)-tetraen-3beta-ol  (cytoplasm)
   Genes: (COBRAProtein214 or COBRAProtein213) and YALI1_A18344g and YALI1_D15063g

18. C-3 sterol dehydrogenase, EC 1.1.1.170
   NADP(+)_C21H28N7O17P3 + zymosterol intermediate 1c -> H+_p+1 + NADPH + CO2 + zymosterol intermediate 2  (cytoplasm)
   Genes: YALI1_C30514g

19. C-3 sterol keto reductase (4-methylzymosterol), EC 1.1.1.270
   H+_p+1 + NADPH + 3-dehydro-4-methylzymosterol -> NADP(+)_C21H28N7O17P3 + 4alpha-methylzymosterol  (cytoplasm)
   Genes: COBRAProtein217

20. C-4 methyl sterol oxidase, EC 1.14.13.72
   H+_p+1 + NADPH + oxygen + 4alpha-methylzymosterol -> H2O + NADP(+)_C21H28N7O17P3 + zymosterol intermediate 1a  (cytoplasm)
   Genes: YALI1_F14958g

21. C-4 methyl sterol oxidase, EC 1.14.13.72
   H+_p+1 + NADPH + oxygen + zymosterol intermediate 1a -> 2 H2O + NADP(+)_C21H28N7O17P3 + zymosterol intermediate 1b  (cytoplasm)
   Genes: YALI1_F14958g

22. C-4 methyl sterol oxidase, EC 1.14.13.72
   H+_p+1 + NADPH + oxygen + zymosterol intermediate 1b -> H2O + NADP(+)_C21H28N7O17P3 + zymosterol intermediate 1c  (cytoplasm)
   Genes: YALI1_F14958g

23. C-3 sterol keto reductase (zymosterol), EC 1.1.1.270
   H+_p+1 + NADPH + zymosterol intermediate 2 -> NADP(+)_C21H28N7O17P3 + zymosterol  (cytoplasm)
   Genes: COBRAProtein217

24. S-adenosyl-methionine delta-24-sterol-c-methyltransferase, EC 2.1.1.41
   S-adenosyl-L-methionine + zymosterol -> S-adenosyl-L-homocysteine + fecosterol + H+_p+1  (cytoplasm)
   Genes: COBRAProtein613

25. C-5 sterol desaturase, EC 1.14.21.6
   H+_p+1 + NADPH + oxygen + episterol -> 2 H2O + NADP(+)_C21H28N7O17P3 + ergosta-5,7,24(28)-trien-3beta-ol  (cytoplasm)
   Genes: YALI1_D26496g

26. squalene synthase, EC 2.5.1.21
   7 H+_p+1 + NADPH + 2 farnesyl diphosphate -> NADP(+)_C21H28N7O17P3 + 2 diphosphate + squalene  (cytoplasm)
   Genes: COBRAProtein627

27. C-8 sterol isomerase, EC 5.-.-.-
   fecosterol -> episterol  (cytoplasm)
   Genes: YALI1_B22375g or YALI1_E38034g

28. squalene epoxidase (NAD), EC 1.14.13.132, 1.14.14.17, 1.6.2.2
   oxygen + NADH + squalene -> H2O + (S)-2,3-epoxysqualene + NAD  (endoplasmic reticulum)
   Genes: YALI1_E18961g and (COBRAProtein214 or COBRAProtein213) and YALI1_D15063g

29. squalene epoxidase (NADP), EC 1.14.13.132, 1.14.14.17
   H+_p+1 + NADPH + oxygen + squalene -> NADP(+)_C21H28N7O17P3 + H2O + (S)-2,3-epoxysqualene  (endoplasmic reticulum)
   Genes: YALI1_E18961g

30. ergosteryl ester hydrolase (16:1), lipid particle
   ergosteryl palmitoleate + H2O -> ergosterol + palmitoleate  (lipid particle)
   Genes: YALI1_E37982g or COBRAProtein895

31. ergosteryl ester hydrolase (18:1), lipid particle
   H2O + ergosteryl oleate -> ergosterol + oleate  (lipid particle)
   Genes: YALI1_E37982g or COBRAProtein895

32. episteryl ester hydrolase (16:1), lipid particle
   H2O + episteryl palmitoleate -> palmitoleate + episterol  (lipid particle)
   Genes: COBRAProtein895

33. episteryl ester hydrolase (18:1), lipid particle
   H2O + episteryl oleate -> oleate + episterol  (lipid particle)
   Genes: COBRAProtein895

34. fecosteryl ester hydrolase (16:1), lipid particle
   H2O + fecosteryl palmitoleate -> palmitoleate + fecosterol  (lipid particle)
   Genes: COBRAProtein895

35. fecosteryl ester hydrolase (18:1), lipid particle
   H2O + fecosteryl oleate -> oleate + fecosterol  (lipid particle)
   Genes: COBRAProtein895

36. lanosteryl ester hydrolase (16:1), lipid particle
   H2O + lanosteryl palmitoleate -> palmitoleate + lanosterol  (lipid particle)
   Genes: COBRAProtein895

37. lanosteryl ester hydrolase (18:1), lipid particle
   H2O + lanosteryl oleate -> oleate + lanosterol  (lipid particle)
   Genes: COBRAProtein895

38. zymosteryl ester hydrolase (16:1), lipid particle
   H2O + zymosteryl palmitoleate -> palmitoleate + zymosterol  (lipid particle)
   Genes: COBRAProtein895

39. zymosteryl ester hydrolase (18:1), lipid particle
   H2O + zymosteryl oleate -> oleate + zymosterol  (lipid particle)
   Genes: COBRAProtein895

40. zymosteryl ester hydrolase (16:1), cell envelope
   H2O + zymosteryl palmitoleate -> zymosterol + palmitoleate  (endosome)
   Genes: COBRAProtein895

41. zymosteryl ester hydrolase (18:1), cell envelope
   H2O + zymosteryl oleate -> zymosterol + oleate  (endosome)
   Genes: COBRAProtein895